Alanine, aspartate and glutamate metabolism in Butyrivibrio fibrisolvens
Subsystem of 831.0 (lanl/friendlyNets), a genome-scale metabolic model of Butyrivibrio fibrisolvens. It holds 13 reactions and 21 genes.
The model file names no subsystems; reactions are grouped by the subsystem or pathway that their identifiers have in BiGG, VMH, KEGG or MetaCyc, so a group may be only a fragment of its pathway.

1. Carbon-dioxide:ammonia ligase (ADP-forming,carbamate-phosphorylating) (rxn00113_c0), EC 6.3.4.16, 6.3.4.16-
   H2O + 2 ATP + CO2 + NH3 -> Carbamoylphosphate + 2 ADP + Phosphate + 3 H+  (cytosol)
   Genes: WP_110074377.1

2. L-Aspartic acid:oxygen oxidoreductase (deaminating) (rxn00262_c0), EC 1.4.3.16, 1.4.3.2
   O2 + H2O + L-Aspartate -> NH3 + H2O2 + Oxaloacetate  (cytosol)
   Genes: WP_110074159.1

3. L-Aspartate:2-oxoglutarate aminotransferase (rxn00260_c0), EC 2.6.1.1
   2-Oxoglutarate + L-Aspartate <-> L-Glutamate + Oxaloacetate  (cytosol)
   Genes: WP_110072192.1 or WP_110072227.1 or WP_110072192.1

4. L-glutamine:D-fructose-6-phosphate isomerase (deaminating) (rxn00555_c0), EC 2.6.1.16
   L-Glutamine + D-fructose-6-phosphate <-> L-Glutamate + D-Glucosamine phosphate  (cytosol)
   Genes: WP_074755447.1

5. L-Glutamate:ammonia ligase (ADP-forming) (rxn00187_c0), EC 6.3.1.2
   ATP + NH3 + L-Glutamate -> ADP + Phosphate + L-Glutamine + H+  (cytosol)
   Genes: WP_022757993.1 or WP_110072539.1 or WP_110072910.1

6. L-aspartate:L-glutamine amido-ligase (AMP-forming) (rxn00416_c0), EC 6.3.5.4
   L-Glutamine + H2O + ATP + L-Aspartate -> L-Asparagine + PPi + AMP + L-Glutamate + 2 H+  (cytosol)
   Genes: WP_110072542.1 or WP_110072150.1 or WP_242994441.1

7. L-Glutamate:NADP+ oxidoreductase (deaminating) (rxn00184_c0), EC 1.4.1.3, 1.4.1.4
   H2O + NADP + L-Glutamate <-> NADPH + NH3 + 2-Oxoglutarate + H+  (cytosol)
   Genes: WP_110073083.1 or WP_110072540.1 or WP_110072541.1

8. L-Glutamate:NADP+ oxidoreductase (transaminating) (rxn00085_c0), EC 1.4.1.13
   NADP + 2 L-Glutamate <-> NADPH + 2-Oxoglutarate + L-Glutamine + H+  (cytosol)
   Genes: WP_110072541.1 and WP_110072540.1

9. L-Glutamine amidohydrolase (rxn00189_c0), EC 3.5.1.2, 3.5.1.38, 6.3.5.4
   H2O + L-Glutamine -> NH3 + L-Glutamate  (cytosol)
   Genes: WP_110072920.1 or WP_110073127.1 or WP_022759274.1

10. L-Asparagine amidohydrolase (rxn00342_c0), EC 3.5.1.1, 3.5.1.38
   H2O + L-Asparagine -> NH3 + L-Aspartate  (cytosol)
   Genes: WP_022756095.1

11. L-Aspartate:ammonia ligase (AMP-forming) (rxn00340_c0), EC 6.3.1.1, 6.3.5.4
   ATP + NH3 + L-Aspartate -> PPi + AMP + 2 H+ + L-Asparagine  (cytosol)
   Genes: WP_022754596.1

12. L-Citrulline:L-aspartate ligase (AMP-forming) (rxn01434_c0), EC 6.3.4.5
   Citrulline + ATP + L-Aspartate -> PPi + AMP + 2 H+ + L-Argininosuccinate  (cytosol)
   Genes: WP_022754558.1

13. 2-(Nomega-L-arginino)succinate arginine-lyase (fumarate-forming) (rxn00802_c0), EC 4.3.2.1
   L-Argininosuccinate <-> L-Arginine + Fumarate  (cytosol)
   Genes: WP_110073770.1